One subsystem of iCre1355_hetero (FarukEfe/McMasterU-iGEM-2025-Modelling), a genome-scale metabolic model of Chlamydomonas reinhardtii: 18 reactions and 3 genes.

1. alpha-carotene transport
   alpha-Carotene [chloroplast] <=> alpha-Carotene [thylakoid Lumen]

2. beta carotene transport (Thylakoid Lumen)
   beta-Carotene [thylakoid Lumen] <=> beta-Carotene [chloroplast]

3. chlorophyll a transport, lumen
   Chlorophyll a [chloroplast] <=> Chlorophyll a [thylakoid Lumen]

4. chlorophyllide b transport, lumen
   Chlorophyllide b [chloroplast] <=> Chlorophyllide b [thylakoid Lumen]

5. gamma-carotene transport
   gamma-Carotene [chloroplast] <=> gamma-Carotene [thylakoid Lumen]

6. Geranylgeranyl diphosphate transport via diffusion, thylakoid lumen
   Geranylgeranyl diphosphate [chloroplast] <=> Geranylgeranyl diphosphate [thylakoid Lumen]

7. oxidized glutathione transport via diffusion, lumen
   Oxidized glutathione [chloroplast] <=> Oxidized glutathione [thylakoid Lumen]

8. reduced glutathione transport via diffusion, lumen
   Reduced glutathione [chloroplast] <=> Reduced glutathione [thylakoid Lumen]

9. H2O transport by passive diffusion, Thylakoid Lumen
   H2O [thylakoid Lumen] <=> H2O [chloroplast]
   Genes: Cre12.g549300.t1.2 or Cre17.g711250.t1.2

10. Divalent cation (Mg2+) transport system, thylakoid
   Magnesium [chloroplast] <=> Magnesium [thylakoid Lumen]
   Genes: Cre13.g564650.t1.1

11. NADPH transport  by free diffusion, Thylakoid Lumen
   Nicotinamide adenine dinucleotide phosphate - reduced [chloroplast] <=> Nicotinamide adenine dinucleotide phosphate - reduced [thylakoid Lumen]

12. NADP transport  by free diffusion, Thylakoid Lumen
   Nicotinamide adenine dinucleotide phosphate [chloroplast] <=> Nicotinamide adenine dinucleotide phosphate [thylakoid Lumen]

13. O2 transport (diffusion), Thylakoid Lumen
   O2 [chloroplast] <=> O2 [thylakoid Lumen]

14. Isopentenyl diphosphate transport via diffusion, thylakoid lumen
   Phytyl diphosphate [chloroplast] <=> Phytyl diphosphate [thylakoid Lumen]

15. Diphosphate transport via diffusion, thylakoid lumen
   Diphosphate [chloroplast] <=> Diphosphate [thylakoid Lumen]

16. Ascorbate transport, Thylakoid Lumen
   Ascorbate [chloroplast] <=> Ascorbate [thylakoid Lumen]

17. chlorophyllide a transport via ABC system, thylakoid lumen
   Chlorophyllide a [thylakoid Lumen] + ATP [chloroplast] + H2O [chloroplast] => Chlorophyllide a [chloroplast] + ADP [chloroplast] + Phosphate [chloroplast] + H+ [chloroplast]

18. chlorophyllide a transport via ABC system, thylakoid lumen
   Chlorophyllide a [chloroplast] + ATP [chloroplast] + H2O [chloroplast] => Chlorophyllide a [thylakoid Lumen] + ADP [chloroplast] + Phosphate [chloroplast] + H+ [chloroplast]

Genes: Cre12.g549300.t1.2, Cre17.g711250.t1.2, Cre13.g564650.t1.1

Subsystem: Transport, thylakoid lumen